Reactions with no subsystem in an organism or community that the file does not name (part 9 of 9)
Subsystem of allWorkspace (diCenzo-Lab/011_2023_Soybean_FBA), a genome-scale metabolic model of an organism or community that the file does not name. It holds 1469 reactions and 5195 genes.

reaction | equation | compartment | EC | gene rule | PMID
Root R ACETYL-COA-ACETYLTRANSFER-RXN m | 2 Root_MNXM21 <=> Root_MNXM12 + Root_MNXM133 | mitochondrion | - | Root_GN7V-51440 or Root_GN7V-48250 or Root_GN7V-47291 or Root_GN7V-40728 | -
Root R ACTCOA m | Root_MNXM154 + Root_MNXM21 <=> Root_MNXM133 + Root_MNXM26 | mitochondrion | - | - | -
Root R BRANCHED-CHAINAMINOTRANSFERLEU-RXN m | Root_MNXM140 + Root_MNXM20 <=> Root_MNXM404 + Root_MNXM89557 | mitochondrion | - | Root_GN7V-58225 or Root_GN7V-60402 or Root_GN7V-44799 or Root_GN7V-49177 or Root_GN7V-55037 or Root_GN7V-52377 or Root_GN7V-50553 or Root_GN7V-55183 or Root_GN7V-60034 or Root_GN7V-64082 or Root_GN7V-42853 or Root_GN7V-66781 or Root_GN7V-55135 or Root_GN7V-61045 | -
Root R DIHYDROFOLATESYNTH-RXN m | Root_MNXM3 + Root_MNXM722728 + Root_MNXM89557 => Root_MNXM1 + Root_MNXM281 + Root_MNXM7 + Root_MNXM9 | mitochondrion | - | Root_GN7V-48616 or Root_GN7V-53851 | -
Root R GLUTAMATE-DEHYDROGENASE-RXN m | Root_MNXM2 + Root_MNXM89557 + Root_MNXM8 => Root_MNXM10 + Root_MNXM15 + Root_MNXM1 + Root_MNXM20 | mitochondrion | - | Root_GN7V-53809 or Root_GN7V-45912 or Root_GN7V-63547 or Root_GN7V-50276 or Root_GN7V-42302 or Root_GN7V-61333 or Root_GN7V-43745 or Root_GN7V-63988 | -
Root R GLUTAMINESYN-RXN m | Root_MNXM15 + Root_MNXM3 + Root_MNXM89557 => Root_MNXM1 + Root_MNXM37 + Root_MNXM7 + Root_MNXM9 | mitochondrion | - | Root_GN7V-47920 or Root_GN7V-50185 or Root_GN7V-50283 or Root_GN7V-53236 or Root_GN7V-55666 or Root_GN7V-56667 or Root_GN7V-56833 or Root_GN7V-56947 or Root_GN7V-57534 or Root_GN7V-60144 or Root_GN7V-61211 or Root_GN7V-61885 or Root_GN7V-63540 or Root_GN7V-63589 | -
Root R GABATRANSAM-RXN m | Root_MNXM192 + Root_MNXM20 => Root_MNXM172 + Root_MNXM89557 | mitochondrion | - | Root_GN7V-44898 or Root_GN7V-43999 or Root_GN7V-42516 | -
Root R SUCCINATE-SEMIALDEHYDE-DEHYDROGENASE-RXN m | Root_MNXM172 + Root_MNXM2 + Root_MNXM8 => Root_MNXM10 + 2 Root_MNXM1 + Root_MNXM25 | mitochondrion | - | Root_GN7V-65511 or Root_GN7V-41607 or Root_GN7V-44690 or Root_GN7V-45074 or Root_GN7V-49336 or Root_GN7V-61017 | -
Root R SUCCINATE-DEHYDROGENASE-UBIQUINONE-RXN m | Root_MNXM176 + Root_MNXM25 => Root_MNXM202 + Root_MNXM93 | mitochondrion | - | Root_GN7V-65585 or Root_GN7V-66774 or Root_GN7V-66813 or Root_GN7V-66886 or Root_GN7V-40883 or Root_GN7V-41030 or Root_GN7V-41904 or Root_GN7V-43189 or Root_GN7V-43280 or Root_GN7V-44584 or Root_GN7V-49820 or Root_GN7V-51034 or Root_GN7V-54196 or Root_GN7V-59074 or Root_GN7V-63624 | -
Root R FUMHYDR-RXN m | Root_MNXM2 + Root_MNXM93 => Root_MNXM98 | mitochondrion | - | Root_GN7V-66579 or Root_GN7V-57502 or Root_GN7V-60779 or Root_GN7V-63142 | -
Root R METHYLGLUTACONYL-COA-HYDRATASE-RXN m | Root_MNXM2 + Root_MNXM91417 => Root_MNXM197 | mitochondrion | - | Root_GN7V-49798 or Root_GN7V-54738 | -
Root R HYDROXYMETHYLGLUTARYL-COA-LYASE-RXN m | Root_MNXM197 => Root_MNXM154 + Root_MNXM21 | mitochondrion | - | Root_GN7V-45265 or Root_GN7V-53645 or Root_GN7V-56523 or Root_GN7V-61095 or Root_GN7V-62477 | -
Root R SERINE-O-ACETTRAN-RXN m | Root_MNXM21 + Root_MNXM53 => Root_MNXM12 + Root_MNXM418 | mitochondrion | - | Root_GN7V-44308 or Root_GN7V-44907 or Root_GN7V-51161 or Root_GN7V-52357 or Root_GN7V-53129 or Root_GN7V-54891 or Root_GN7V-55149 or Root_GN7V-57443 or Root_GN7V-62125 or Root_GN7V-63283 or Root_GN7V-63617 or Root_GN7V-63880 | -
Root R ACSERLY-RXN m | Root_MNXM418 + Root_MNXM89582 => Root_MNXM1 + Root_MNXM26 + Root_MNXM55 | mitochondrion | - | Root_GN7V-50667 or Root_GN7V-42479 or Root_GN7V-51730 or Root_GN7V-63511 or Root_GN7V-57535 or Root_GN7V-44668 or Root_GN7V-56155 or Root_GN7V-49692 or Root_GN7V-42488 or Root_GN7V-63010 or Root_GN7V-52588 or Root_GN7V-63498 or Root_GN7V-47216 or Root_GN7V-42587 or Root_GN7V-47574 or Root_GN7V-54571 or Root_GN7V-56201 or Root_GN7V-48837 or Root_GN7V-58988 | -
Root R RXN66-3 m | Root_MNXM2 + Root_MNXM75 + Root_MNXM8 => Root_MNXM10 + 2 Root_MNXM1 + Root_MNXM26 | mitochondrion | - | Root_GN7V-61820 or Root_GN7V-52123 or Root_GN7V-51587 or Root_GN7V-51236 or Root_GN7V-44597 or Root_GN7V-60209 or Root_GN7V-61964 or Root_GN7V-49137 or Root_GN7V-43049 | -
Root R ADENYL-KIN-RXN m | Root_MNXM14 + Root_MNXM3 => 2 Root_MNXM7 | mitochondrion | - | Root_GN7V-66511 or Root_GN7V-42186 or Root_GN7V-42576 or Root_GN7V-43034 or Root_GN7V-43101 or Root_GN7V-43222 or Root_GN7V-45076 or Root_GN7V-46322 or Root_GN7V-46627 or Root_GN7V-47378 or Root_GN7V-47649 or Root_GN7V-47889 or Root_GN7V-56104 or Root_GN7V-58443 or Root_GN7V-58456 or Root_GN7V-60018 or Root_GN7V-62314 or Root_GN7V-63430 or Root_GN7V-63706 or Root_GN7V-64152 | -
Root R H2PTERIDINEPYROPHOSPHOKIN-RXN m | Root_MNXM3 + Root_MNXM937 => Root_MNXM1160 + Root_MNXM14 + Root_MNXM1 | mitochondrion | - | Root_GN7V-55034 or Root_GN7V-46711 | -
Root R H2PTEROATESYNTH-RXN m | Root_MNXM1160 + Root_MNXM421 => Root_MNXM11 + Root_MNXM722728 | mitochondrion | - | - | -
Root R PROLINE-DEHYDROGENASE m | Root_MNXM114 + Root_MNXM53428 => Root_MNXM1617 + Root_MNXM2229 | mitochondrion | - | - | -
Nodule R ALANINE-AMINOTRANSFERASE-RXN x | Nodule_MNXM20 + Nodule_MNXM32 <=> Nodule_MNXM23 + Nodule_MNXM89557 | compartment x | - | Nodule_GN7V-64082 | -
Nodule R ALANINE--GLYOXYLATE-AMINOTRANSFERASE-RXN x | Nodule_MNXM32 + Nodule_MNXM69 <=> Nodule_MNXM23 + Nodule_MNXM29 | compartment x | - | Nodule_GN7V-45255 | -
Nodule R GLYCINE-AMINOTRANSFERASE-RXN x | Nodule_MNXM20 + Nodule_MNXM29 <=> Nodule_MNXM69 + Nodule_MNXM89557 | compartment x | - | Nodule_GN7V-45255 | -
Nodule R MALSYN-RXN x | Nodule_MNXM21 + Nodule_MNXM2 + Nodule_MNXM69 => Nodule_MNXM12 + Nodule_MNXM1 + Nodule_MNXM98 | compartment x | - | Nodule_GN7V-47551 | -
Nodule R ACETATE--COA-LIGASE-RXN x | Nodule_MNXM12 + Nodule_MNXM26 + Nodule_MNXM3 => Nodule_MNXM11 + Nodule_MNXM14 + Nodule_MNXM21 | compartment x | - | Nodule_GN7V-45906 | -
Nodule R INORGPYROPHOSPHAT-RXN x | Nodule_MNXM11 + Nodule_MNXM2 => Nodule_MNXM1 + 2 Nodule_MNXM9 | compartment x | - | Nodule_GN7V-56475 | -
Nodule R CITSYN-RXN x | Nodule_MNXM21 + Nodule_MNXM2 + Nodule_MNXM46 => Nodule_MNXM12 + Nodule_MNXM131 + Nodule_MNXM1 | compartment x | - | Nodule_GN7V-44230 | -
Nodule R MALATE-DEH-RXN p | Nodule_MNXM8 + Nodule_MNXM98 <=> Nodule_MNXM10 + Nodule_MNXM1 + Nodule_MNXM46 | compartment p | - | Nodule_GN7V-55246 or Nodule_GN7V-41749 or Nodule_GN7V-41749 or Nodule_GN7V-55246 | -
Nodule R GAPOXNPHOSPHN-RXN p | Nodule_MNXM74 + Nodule_MNXM8 + Nodule_MNXM9 <=> Nodule_MNXM10 + Nodule_MNXM1 + Nodule_MNXM261 | compartment p | - | Nodule_GN7V-58526 | -
Nodule R PGLYCDEHYDROG-RXN p | Nodule_MNXM126 + Nodule_MNXM8 <=> Nodule_MNXM10 + Nodule_MNXM1 + Nodule_MNXM541 | compartment p | - | Nodule_GN7V-44543 | -
Nodule R GLUC1PADENYLTRANS-RXN p | Nodule_MNXM1 + Nodule_MNXM3 + Nodule_MNXM89588 => Nodule_MNXM11 + Nodule_MNXM561 | compartment p | - | Nodule_GN7V-55310 | -
Nodule R INORGPYROPHOSPHAT-RXN p | Nodule_MNXM11 + Nodule_MNXM2 => Nodule_MNXM1 + 2 Nodule_MNXM9 | compartment p | - | Nodule_GN7V-56475 | -
Nodule R GLYRIBONUCSYN-RXN p | Nodule_MNXM29 + Nodule_MNXM3 + Nodule_MNXM90003 <=> Nodule_MNXM1 + Nodule_MNXM463 + Nodule_MNXM7 + Nodule_MNXM9 | compartment p | - | Nodule_GN7V-62561 | -
Nodule R PEPDEPHOS-RXN p | Nodule_MNXM1 + Nodule_MNXM73 + Nodule_MNXM7 => Nodule_MNXM23 + Nodule_MNXM3 | compartment p | - | Nodule_GN7V-45782 | -
Nodule R 6PFRUCTPHOS-RXN p | Nodule_MNXM3 + Nodule_MNXM89621 => Nodule_MNXM1 + Nodule_MNXM7 + Nodule_MNXM90006 | compartment p | - | Nodule_GN7V-50393 | -
Nodule R GDPKIN-RXN p | Nodule_MNXM30 + Nodule_MNXM3 <=> Nodule_MNXM51 + Nodule_MNXM7 | compartment p | - | Nodule_GN7V-52215 | -
Nodule R ADENYLOSUCCINATE-SYNTHASE-RXN p | Nodule_MNXM125 + Nodule_MNXM42 + Nodule_MNXM51 => 2 Nodule_MNXM1 + Nodule_MNXM30 + Nodule_MNXM565 + Nodule_MNXM9 | compartment p | - | Nodule_GN7V-53115 | -
Nodule R AMPSYN-RXN p | Nodule_MNXM565 => Nodule_MNXM14 + Nodule_MNXM93 | compartment p | - | Nodule_GN7V-54955 | -
Nodule R ADENYL-KIN-RXN p | Nodule_MNXM14 + Nodule_MNXM3 => 2 Nodule_MNXM7 | compartment p | - | Nodule_GN7V-58443 | -
Nodule R PHOSGLYPHOS-RXN p | Nodule_MNXM126 + Nodule_MNXM3 <=> Nodule_MNXM261 + Nodule_MNXM7 | compartment p | - | Nodule_GN7V-48876 or Nodule_GN7V-54103 | -
Nodule R RXN0-5114 p | Nodule_MNXM2 + Nodule_MNXM379 <=> Nodule_MNXM53 + Nodule_MNXM9 | compartment p | - | Nodule_GN7V-61152 | -
Nodule R GLYOHMETRANS-RXN p | Nodule_MNXM53 + Nodule_MNXM79 <=> Nodule_MNXM183 + Nodule_MNXM29 + Nodule_MNXM2 | compartment p | - | Nodule_GN7V-52617 | -
Nodule R F16BDEPHOS-RXN p | Nodule_MNXM2 + Nodule_MNXM90006 => Nodule_MNXM89621 + Nodule_MNXM9 | compartment p | - | Nodule_GN7V-54730 | -
Nodule R 2TRANSKETO-RXN p | Nodule_MNXM186 + Nodule_MNXM258 <=> Nodule_MNXM74 + Nodule_MNXM89621 | compartment p | - | - | -
Nodule R 1TRANSKETO-RXN p | Nodule_MNXM271 + Nodule_MNXM74 <=> Nodule_MNXM186 + Nodule_MNXM722712 | compartment p | - | Nodule_GN7V-52131 | -
Nodule R RIBULP3EPIM-RXN p | Nodule_MNXM145 <=> Nodule_MNXM186 | compartment p | - | Nodule_GN7V-41309 | -
Nodule R PRPPSYN-RXN p | Nodule_MNXM3 + Nodule_MNXM722712 => Nodule_MNXM14 + Nodule_MNXM1 + Nodule_MNXM91 | compartment p | - | Nodule_GN7V-49448 | -
Nodule R PRPPAMIDOTRANS-RXN p | Nodule_MNXM11 + Nodule_MNXM89557 + Nodule_MNXM90003 <=> Nodule_MNXM2 + Nodule_MNXM37 + Nodule_MNXM91 | compartment p | - | Nodule_GN7V-43293 | -
Nodule R FGAMSYN-RXN p | Nodule_MNXM2 + Nodule_MNXM37 + Nodule_MNXM3 + Nodule_MNXM453 => Nodule_MNXM1 + Nodule_MNXM568 + Nodule_MNXM7 + Nodule_MNXM89557 + Nodule_MNXM9 | compartment p | - | Nodule_GN7V-41482 | -
Nodule R AIRS-RXN p | Nodule_MNXM3 + Nodule_MNXM568 => Nodule_MNXM1 + Nodule_MNXM388 + Nodule_MNXM7 + Nodule_MNXM9 | compartment p | - | Nodule_GN7V-58031 | -
Nodule R AIRCARBOXY-RXN p | Nodule_MNXM13 + Nodule_MNXM388 => 2 Nodule_MNXM1 + Nodule_MNXM507 | compartment p | - | Nodule_GN7V-44135 | -
Nodule R SAICARSYN-RXN p | Nodule_MNXM3 + Nodule_MNXM42 + Nodule_MNXM507 => Nodule_MNXM1 + Nodule_MNXM607 + Nodule_MNXM7 + Nodule_MNXM9 | compartment p | - | Nodule_GN7V-43873 | -
Nodule R AICARSYN-RXN p | Nodule_MNXM607 => Nodule_MNXM365 + Nodule_MNXM93 | compartment p | - | Nodule_GN7V-54955 | -
Nodule R AICARTRANSFORM-RXN p | Nodule_MNXM237 + Nodule_MNXM365 => Nodule_MNXM456 + Nodule_MNXM79 | compartment p | - | Nodule_GN7V-60094 | -
Nodule R IMPCYCLOHYDROLASE-RXN p | Nodule_MNXM456 => Nodule_MNXM125 + Nodule_MNXM2 | compartment p | - | Nodule_GN7V-60094 | -
Nodule R RXN-1827 p | Nodule_MNXM2 + 2 Nodule_STARCH => Nodule_MNXM165 | compartment p | - | Nodule_GN7V-47990 | -
Nodule R ASPAMINOTRANS-RXN p | Nodule_MNXM20 + Nodule_MNXM42 <=> Nodule_MNXM46 + Nodule_MNXM89557 | compartment p | - | Nodule_GN7V-43846 | -
Nodule R PSERTRANSAM-RXN p | Nodule_MNXM541 + Nodule_MNXM89557 => Nodule_MNXM20 + Nodule_MNXM379 | compartment p | - | Nodule_GN7V-40719 | -
Nodule R RIB5PISOM-RXN p | Nodule_MNXM722712 <=> Nodule_MNXM145 | compartment p | - | Nodule_GN7V-49897 | -
Nodule R F16ALDOLASE-RXN p | Nodule_MNXM90006 <=> Nodule_MNXM74 + Nodule_MNXM77 | compartment p | - | Nodule_GN7V-56214 or Nodule_GN7V-52776 | -
Nodule R TRANSALDOL-RXN p | Nodule_MNXM271 + Nodule_MNXM74 <=> Nodule_MNXM258 + Nodule_MNXM89621 | compartment p | - | Nodule_GN7V-52131 or Nodule_GN7V-59280 | -
Nodule R PGLUCISOM-RXN p | Nodule_MNXM508 <=> Nodule_MNXM89621 | compartment p | - | Nodule_GN7V-47550 | -
Nodule R TRIOSEPISOMERIZATION-RXN p | Nodule_MNXM74 <=> Nodule_MNXM77 | compartment p | - | Nodule_GN7V-41195 | -
Nodule R GART-RXN p | Nodule_MNXM237 + Nodule_MNXM463 => Nodule_MNXM1 + Nodule_MNXM453 + Nodule_MNXM79 | compartment p | - | Nodule_GN7V-60562 | -
Nodule R GLYCOGENSYN-RXN p | Nodule_MNXM561 => Nodule_MNXM1 + Nodule_MNXM7 + Nodule_STARCH | compartment p | - | Nodule_GN7V-45067 | -
Nodule R PHOSPHOGLUCMUT-RXN p | Nodule_MNXM89588 <=> Nodule_MNXM508 | compartment p | - | Nodule_GN7V-55679 | -
Nodule R RXN-14047 c | Nodule_MNXM131 => Nodule_MNXM162 | cytosol | - | Nodule_GN7V-60027 or Nodule_GN7V-55513 | -
Nodule R RXN-14904 c | Nodule_MNXM3224 <=> Nodule_MNXM3548 | cytosol | - | - | -
Nodule R RXN0-5305 c | Nodule_MNXM3548 <=> Nodule_MNXM3224b | cytosol | - | - | -
Nodule R RXN-15513 c | Nodule_MNXM275 <=> Nodule_MNXM126 | cytosol | - | Nodule_GN7V-64313 | -
Nodule R RXN-1882 c | Nodule_MNXM82 <=> Nodule_MNXM1425 | cytosol | - | Nodule_GN7V-54869 | -
Nodule R RXN-7772 c | Nodule_MNXM163814 <=> Nodule_MNXM1425 | cytosol | - | Nodule_GN7V-54869 | -
Nodule R RXN-7771 c | Nodule_MNXM82 => Nodule_MNXM163814 | cytosol | - | Nodule_GN7V-54869 | -
Nodule R RXN66-532 c | Nodule_MNXM89588 <=> Nodule_MNXM160 | cytosol | - | Nodule_GN7V-55679 | -
Nodule R RXN-13720 c | Nodule_MNXM160 => Nodule_MNXM89621 | cytosol | - | Nodule_GN7V-47550 | -
Bacteroid_rxnNifU | Bacteroid_MNXM111 + Bacteroid_MNXM147310 => Bacteroid_MNXM147309 + Bacteroid_cpdFe4S4 | cytosol | - | - | -
Bacteroid_rxnSymCoF | Bacteroid_MNXM1026 + Bacteroid_MNXM151 + Bacteroid_MNXM1 + Bacteroid_MNXM249 + Bacteroid_MNXM3 + Bacteroid_MNXM419 + Bacteroid_MNXM5782 + Bacteroid_cpdFe4S4 => Bacteroid_symCoF | cytosol | - | - | -
Bacteroid_convFixed | Bacteroid_fixed + 0.001 Bacteroid_symCoF => Bacteroid_MNXM15 | cytosol | - | - | -
Bacteroid_PHB_c | Bacteroid_MNXM162788 <=> Bacteroid_MNXM12 + Bacteroid_phb | cytosol | - | - | -
Bacteroid_PHB_DEPOLY_c | Bacteroid_phb <=> Bacteroid_MNXM663 | cytosol | - | - | -
Nodule R 1.5.5.1-RXN m | Nodule_MNXM176 + Nodule_MNXM2229 => Nodule_MNXM1 + Nodule_MNXM202 + Nodule_MNXM53428 | mitochondrion | - | Nodule_GN7V-43893 | -
Nodule R RXN0-1134 m | Nodule_Enzyme-N6-lipoyl-L-lysine + Nodule_MNXM1 + Nodule_MNXM23 => Nodule_Enzyme-N6-S-acetyldihydrolipoyl-L-lysine + Nodule_MNXM13 | mitochondrion | - | Nodule_GN7V-42546 | -
Nodule R RXN0-1133 m | Nodule_Enzyme-N6-S-acetyldihydrolipoyl-L-lysine + Nodule_MNXM12 => Nodule_Enzyme-N6-dihydrolipoyl-L-lysine + Nodule_MNXM21 | mitochondrion | - | Nodule_GN7V-54436 | -
Nodule R RXN0-1132 m | Nodule_Enzyme-N6-dihydrolipoyl-L-lysine + Nodule_MNXM8 => Nodule_Enzyme-N6-lipoyl-L-lysine + Nodule_MNXM10 + Nodule_MNXM1 | mitochondrion | - | Nodule_GN7V-66877 | -
Nodule R MALATE-DEH-RXN m | Nodule_MNXM8 + Nodule_MNXM98 <=> Nodule_MNXM10 + Nodule_MNXM1 + Nodule_MNXM46 | mitochondrion | - | Nodule_GN7V-55246 or Nodule_GN7V-41749 or Nodule_GN7V-41749 or Nodule_GN7V-55246 | -
Nodule R NADH-DEHYDROG-A-RXN m | Nodule_MNXM10 + Nodule_MNXM176 + 5 Nodule_MNXM1 => Nodule_MNXM202 + Nodule_MNXM8 + 4 Nodule_Pumped-PROTON | mitochondrion | - | Nodule_GN7V-61469 or Nodule_GN7V-51373 | -
Nodule R 1.10.2.2-RXN m | 2 Nodule_MNXM1 + Nodule_MNXM202 + 2 Nodule_MNXM230 => Nodule_MNXM176 + 2 Nodule_MNXM746 + 4 Nodule_Pumped-PROTON | mitochondrion | - | Nodule_GN7V-56641 | -
Nodule R SUCCINATE-DEHYDROGENASE-UBIQUINONE-RXN m | Nodule_MNXM176 + Nodule_MNXM25 => Nodule_MNXM202 + Nodule_MNXM93 | mitochondrion | - | Nodule_GN7V-41904 | -
Nodule R FUMHYDR-RXN m | Nodule_MNXM2 + Nodule_MNXM93 => Nodule_MNXM98 | mitochondrion | - | Nodule_GN7V-60779 | -
Nodule R CYTOCHROME-C-OXIDASE-RXN m | 8 Nodule_MNXM1 + Nodule_MNXM4 + 4 Nodule_MNXM746 => 4 Nodule_MNXM230 + 2 Nodule_MNXM2 + 4 Nodule_Pumped-PROTON | mitochondrion | - | Nodule_GN7V-61741 | -
Nodule R RXN-7183-NADP m | Nodule_MNXM1617 + 2 Nodule_MNXM2 + Nodule_MNXM5 => Nodule_MNXM1 + Nodule_MNXM6 + Nodule_MNXM89557 | mitochondrion | - | Nodule_GN7V-50855 | -
Nodule R RXN0-5224 m | Nodule_MNXM1 + Nodule_MNXM60 <=> Nodule_MNXM13 + Nodule_MNXM2 | mitochondrion | - | - | -
Nodule R ISOCITDEH-RXN m | Nodule_MNXM162 + Nodule_MNXM5 <=> Nodule_MNXM13 + Nodule_MNXM20 + Nodule_MNXM6 | mitochondrion | - | Nodule_GN7V-41964 | -
Nodule R ASPAMINOTRANS-RXN m | Nodule_MNXM20 + Nodule_MNXM42 <=> Nodule_MNXM46 + Nodule_MNXM89557 | mitochondrion | - | Nodule_GN7V-43846 | -
Nodule R CITSYN-RXN m | Nodule_MNXM21 + Nodule_MNXM2 + Nodule_MNXM46 => Nodule_MNXM12 + Nodule_MNXM131 + Nodule_MNXM1 | mitochondrion | - | Nodule_GN7V-44230 | -
Nodule R 1.2.7.1-Pyruvic-ferredoxin-oxidoredutase m | Nodule_MNXM12 + Nodule_MNXM159 + Nodule_MNXM8 => Nodule_MNXM10 + Nodule_MNXM13 + Nodule_MNXM86 | mitochondrion | - | - | -
Nodule R MALONATE-S-ALD-DH m | Nodule_MNXM12 + Nodule_MNXM244 + Nodule_MNXM2 + Nodule_MNXM8 => Nodule_MNXM10 + Nodule_MNXM1 + Nodule_MNXM21 + Nodule_MNXM60 | mitochondrion | - | - | -
Nodule R ACONITATEDEHYDR-RXN m | Nodule_MNXM131 <=> Nodule_MNXM2 + Nodule_MNXM813 | mitochondrion | - | Nodule_GN7V-55513 or Nodule_GN7V-60027 | -
Nodule R ACONITATEHYDR-RXN m | Nodule_MNXM2 + Nodule_MNXM813 => Nodule_MNXM162 | mitochondrion | - | Nodule_GN7V-60027 or Nodule_GN7V-55513 | -
Nodule R ISOCITRATE-DEHYDROGENASE-NAD+-RXN m | Nodule_MNXM162 + Nodule_MNXM8 => Nodule_MNXM10 + Nodule_MNXM13 + Nodule_MNXM20 | mitochondrion | - | Nodule_GN7V-59720 | -
Nodule R GLUTAMATE-DEHYDROGENASE-RXN m | Nodule_MNXM2 + Nodule_MNXM89557 + Nodule_MNXM8 => Nodule_MNXM10 + Nodule_MNXM15 + Nodule_MNXM1 + Nodule_MNXM20 | mitochondrion | - | Nodule_GN7V-42302 | -
Nodule R GLUTAMINESYN-RXN m | Nodule_MNXM15 + Nodule_MNXM3 + Nodule_MNXM89557 => Nodule_MNXM1 + Nodule_MNXM37 + Nodule_MNXM7 + Nodule_MNXM9 | mitochondrion | - | Nodule_GN7V-61211 | -
Nodule R Mitochondrial ATP Synthase m | 3 Nodule_MNXM7 + 3 Nodule_MNXM9 + 10 Nodule_Pumped-PROTON => 7 Nodule_MNXM1 + 3 Nodule_MNXM2 + 3 Nodule_MNXM3 | mitochondrion | - | - | -
Nodule R RXN-6383 m | Nodule_MNXM2 + Nodule_MNXM650 => Nodule_MNXM1263 | mitochondrion | - | - | -
Nodule R RXN-6384 m | Nodule_MNXM1263 + Nodule_MNXM2 => Nodule_MNXM12 + Nodule_MNXM1 + Nodule_MNXM872 | mitochondrion | - | - | -
Nodule R 3-HYDROXYPROPIONATE-DEHYDROGENASE-RXN m | Nodule_MNXM872 + Nodule_MNXM8 => Nodule_MNXM10 + Nodule_MNXM1 + Nodule_MNXM244 | mitochondrion | - | - | -
Nodule R ADENYL-KIN-RXN m | Nodule_MNXM14 + Nodule_MNXM3 => 2 Nodule_MNXM7 | mitochondrion | - | Nodule_GN7V-58443 | -
Nodule R PROLINE-DEHYDROGENASE m | Nodule_MNXM114 + Nodule_MNXM53428 => Nodule_MNXM1617 + Nodule_MNXM2229 | mitochondrion | - | - | -
Leave R 1.6.5.4-RXN x | Leave_MNXM10 + 2 Leave_MNXM1844 => 2 Leave_MNXM129 + Leave_MNXM1 + Leave_MNXM8 | compartment x | - | Leave_GN7V-60314 or Leave_GN7V-64846 or Leave_GN7V-64895 or Leave_GN7V-65057 or Leave_GN7V-65194 or Leave_GN7V-65319 or Leave_GN7V-65856 or Leave_GN7V-65860 or Leave_GN7V-65893 or Leave_GN7V-65897 or Leave_GN7V-65905 or Leave_GN7V-66298 or Leave_GN7V-66336 or Leave_GN7V-66537 or Leave_GN7V-66601 or Leave_GN7V-66607 or Leave_GN7V-66681 or Leave_GN7V-66869 or Leave_GN7V-67176 or Leave_GN7V-41157 or Leave_GN7V-41163 or Leave_GN7V-41796 or Leave_GN7V-42686 or Leave_GN7V-43472 or Leave_GN7V-44372 or Leave_GN7V-44451 or Leave_GN7V-44600 or Leave_GN7V-44811 or Leave_GN7V-45317 or Leave_GN7V-48628 or Leave_GN7V-50328 or Leave_GN7V-50384 or Leave_GN7V-50498 or Leave_GN7V-50703 or Leave_GN7V-52090 or Leave_GN7V-52981 or Leave_GN7V-53167 or Leave_GN7V-53825 or Leave_GN7V-56514 or Leave_GN7V-57980 or Leave_GN7V-58018 or Leave_GN7V-58058 or Leave_GN7V-58964 or Leave_GN7V-60324 or Leave_GN7V-60710 or Leave_GN7V-60916 or Leave_GN7V-61695 or Leave_GN7V-62914 or Leave_GN7V-63637 | -
Leave R L-ASCORBATE-PEROXIDASE-RXN x | Leave_MNXM129 + Leave_MNXM1 + Leave_MNXM22 => Leave_MNXM250 + 2 Leave_MNXM2 | compartment x | - | Leave_GN7V-59729 or Leave_GN7V-41364 | -
Leave R 1.8.5.1-RXN x | Leave_MNXM250 + 2 Leave_MNXM57 => Leave_MNXM129 + Leave_MNXM151 + Leave_MNXM1 | compartment x | - | Leave_GN7V-48942 or Leave_GN7V-52337 or Leave_GN7V-63623 or Leave_GN7V-64803 or Leave_GN7V-65178 or Leave_GN7V-65483 or Leave_GN7V-65850 or Leave_GN7V-65899 or Leave_GN7V-66048 or Leave_GN7V-66098 or Leave_GN7V-66117 or Leave_GN7V-66372 or Leave_GN7V-66404 or Leave_GN7V-66953 or Leave_GN7V-67173 or Leave_GN7V-63573 | -
Leave R RXN-3521 x | 2 Leave_MNXM129 + 2 Leave_MNXM1 + Leave_MNXM22 => 2 Leave_MNXM1844 + 2 Leave_MNXM2 | compartment x | - | Leave_GN7V-64993 or Leave_GN7V-66229 or Leave_GN7V-66646 or Leave_GN7V-66899 or Leave_GN7V-67004 or Leave_GN7V-41364 or Leave_GN7V-41889 or Leave_GN7V-44035 or Leave_GN7V-46867 or Leave_GN7V-51371 or Leave_GN7V-51428 or Leave_GN7V-51969 or Leave_GN7V-53242 or Leave_GN7V-56637 or Leave_GN7V-57833 or Leave_GN7V-59729 or Leave_GN7V-61834 or Leave_GN7V-63811 | -
Leave R RXN-3522 x | 2 Leave_MNXM1844 + Leave_MNXM6 => 2 Leave_MNXM129 + Leave_MNXM1 + Leave_MNXM5 | compartment x | - | Leave_GN7V-44811 or Leave_GN7V-50498 | -
Leave R GLUTACONYL-COA-DECARBOXYLASE-RXN x | Leave_MNXM1 + Leave_MNXM981 => Leave_MNXM13 + Leave_MNXM214 | compartment x | - | - | -
Leave R 3-HYDROXBUTYRYL-COA-DEHYDRATASE-RXN x | Leave_MNXM214 + Leave_MNXM2 => Leave_MNXM1058 | compartment x | - | Leave_GN7V-51052 or Leave_GN7V-50298 or Leave_GN7V-63183 or Leave_GN7V-53868 or Leave_GN7V-60682 or Leave_GN7V-66931 | -
Leave R BHBDCLOS-RXN x | Leave_MNXM1058 + Leave_MNXM8 => Leave_MNXM10 + Leave_MNXM133 + Leave_MNXM1 | compartment x | - | Leave_GN7V-51052 or Leave_GN7V-60682 or Leave_GN7V-53868 | -
Leave R HYDROXYPYRUVATE-REDUCTASE-RXN-NAD x | Leave_MNXM10 + Leave_MNXM1 + Leave_MNXM392 => Leave_MNXM189 + Leave_MNXM8 | compartment x | - | Leave_GN7V-64068 or Leave_GN7V-45054 or Leave_GN7V-56462 or Leave_GN7V-64381 or Leave_GN7V-60593 or Leave_GN7V-42099 or Leave_GN7V-52671 or Leave_GN7V-41339 or Leave_GN7V-46541 or Leave_GN7V-60785 or Leave_GN7V-42787 or Leave_GN7V-65787 or Leave_GN7V-66173 | -
Leave R Arachidoyl-CoA oxi x | Leave_ARACHIDOYL-COA + Leave_MNXM12 + Leave_MNXM2 + Leave_MNXM33 + Leave_MNXM8 => Leave_MNXM10 + Leave_MNXM21 + Leave_MNXM272 + Leave_MNXM38 | compartment x | - | - | -
Leave R MALATE-DEH-RXN x | Leave_MNXM8 + Leave_MNXM98 <=> Leave_MNXM10 + Leave_MNXM1 + Leave_MNXM46 | compartment x | - | Leave_GN7V-64411 or Leave_GN7V-63744 or Leave_GN7V-62670 or Leave_GN7V-61234 or Leave_GN7V-60222 or Leave_GN7V-58493 or Leave_GN7V-55246 or Leave_GN7V-52413 or Leave_GN7V-51674 or Leave_GN7V-43584 or Leave_GN7V-43515 or Leave_GN7V-41749 or Leave_GN7V-41749 or Leave_GN7V-43515 or Leave_GN7V-43584 or Leave_GN7V-51674 or Leave_GN7V-52413 or Leave_GN7V-55246 or Leave_GN7V-58493 or Leave_GN7V-60222 or Leave_GN7V-61234 or Leave_GN7V-62670 or Leave_GN7V-63744 or Leave_GN7V-64411 | -
Leave R GLUTATHIONE-REDUCT-NADPH-RXN x | Leave_MNXM151 + Leave_MNXM1 + Leave_MNXM6 => 2 Leave_MNXM57 + Leave_MNXM5 | compartment x | - | Leave_GN7V-65802 or Leave_GN7V-67290 or Leave_GN7V-43768 or Leave_GN7V-49552 or Leave_GN7V-51135 or Leave_GN7V-58185 or Leave_GN7V-60196 | -
Leave R ISOCITDEH-RXN x | Leave_MNXM162 + Leave_MNXM5 => Leave_MNXM13 + Leave_MNXM20 + Leave_MNXM6 | compartment x | - | Leave_GN7V-41191 or Leave_GN7V-41964 or Leave_GN7V-49349 or Leave_GN7V-50896 or Leave_GN7V-54368 or Leave_GN7V-59138 | -
Leave R ALANINE-AMINOTRANSFERASE-RXN x | Leave_MNXM20 + Leave_MNXM32 <=> Leave_MNXM23 + Leave_MNXM89557 | compartment x | - | Leave_GN7V-46060 or Leave_GN7V-51425 or Leave_GN7V-59124 or Leave_GN7V-53081 or Leave_GN7V-64082 or Leave_GN7V-42853 | -
Leave R ALANINE--GLYOXYLATE-AMINOTRANSFERASE-RXN x | Leave_MNXM32 + Leave_MNXM69 <=> Leave_MNXM23 + Leave_MNXM29 | compartment x | - | Leave_GN7V-46060 or Leave_GN7V-51425 or Leave_GN7V-59731 or Leave_GN7V-66223 or Leave_GN7V-66748 or Leave_GN7V-40656 or Leave_GN7V-41377 or Leave_GN7V-45255 or Leave_GN7V-46142 or Leave_GN7V-49174 or Leave_GN7V-51006 or Leave_GN7V-56967 or Leave_GN7V-58272 or Leave_GN7V-62119 | -
Leave R GLYCINE-AMINOTRANSFERASE-RXN x | Leave_MNXM20 + Leave_MNXM29 <=> Leave_MNXM69 + Leave_MNXM89557 | compartment x | - | Leave_GN7V-46060 or Leave_GN7V-51425 or Leave_GN7V-59731 or Leave_GN7V-45255 or Leave_GN7V-56967 | -
Leave R MALSYN-RXN x | Leave_MNXM21 + Leave_MNXM2 + Leave_MNXM69 => Leave_MNXM12 + Leave_MNXM1 + Leave_MNXM98 | compartment x | - | Leave_GN7V-46910 or Leave_GN7V-47551 or Leave_GN7V-62364 | -
Leave R ACETYL-COA-ACETYLTRANSFER-RXN x | 2 Leave_MNXM21 <=> Leave_MNXM12 + Leave_MNXM133 | compartment x | - | Leave_GN7V-51440 or Leave_GN7V-48250 or Leave_GN7V-47291 or Leave_GN7V-40728 | -
Leave R Arachidate ACT x | Leave_MNXM12 + Leave_MNXM2976 + Leave_MNXM3 => Leave_ARACHIDOYL-COA + Leave_MNXM11 + Leave_MNXM14 | compartment x | - | - | -
Leave R INORGPYROPHOSPHAT-RXN x | Leave_MNXM11 + Leave_MNXM2 => Leave_MNXM1 + 2 Leave_MNXM9 | compartment x | - | Leave_GN7V-46444 or Leave_GN7V-49466 or Leave_GN7V-46090 or Leave_GN7V-64113 or Leave_GN7V-62885 or Leave_GN7V-45335 or Leave_GN7V-56475 or Leave_GN7V-59272 or Leave_GN7V-47792 or Leave_GN7V-47565 or Leave_GN7V-47076 or Leave_GN7V-53102 or Leave_GN7V-53619 or Leave_GN7V-65081 or Leave_GN7V-65632 or Leave_GN7V-66359 or Leave_GN7V-41666 or Leave_GN7V-42119 or Leave_GN7V-43763 or Leave_GN7V-45923 or Leave_GN7V-49114 or Leave_GN7V-49735 or Leave_GN7V-50412 or Leave_GN7V-51924 or Leave_GN7V-52041 or Leave_GN7V-52653 or Leave_GN7V-52861 or Leave_GN7V-54500 or Leave_GN7V-55259 or Leave_GN7V-55782 or Leave_GN7V-56148 or Leave_GN7V-56190 or Leave_GN7V-56434 or Leave_GN7V-58080 or Leave_GN7V-59401 or Leave_GN7V-59535 or Leave_GN7V-60217 or Leave_GN7V-60448 or Leave_GN7V-60665 or Leave_GN7V-61407 or Leave_GN7V-63272 or Leave_GN7V-64459 | -
Leave R RXN-6201 x | Leave_MNXM1805 + Leave_MNXM1 => Leave_MNXM13 + Leave_MNXM91795 | compartment x | - | Leave_GN7V-51170 or Leave_GN7V-52127 | -
Leave R Beta Oxidation x | Leave_MNXM108 + 8 Leave_MNXM12 + 7 Leave_MNXM2 + Leave_MNXM3 + 7 Leave_MNXM4 + 7 Leave_MNXM8 => 7 Leave_MNXM10 + Leave_MNXM11 + Leave_MNXM14 + 7 Leave_MNXM1 + 8 Leave_MNXM21 + 7 Leave_MNXM22 | compartment x | - | - | -
Leave R CATAL-RXN x | 2 Leave_MNXM22 => 2 Leave_MNXM2 + Leave_MNXM4 | compartment x | - | Leave_GN7V-61479 or Leave_GN7V-48619 or Leave_GN7V-48124 or Leave_GN7V-53454 | -
Leave R 3.5.2.17-RXN x | Leave_MNXM1137 + Leave_MNXM2 => Leave_MNXM1805 + Leave_MNXM1 | compartment x | - | Leave_GN7V-57362 or Leave_GN7V-50726 or Leave_GN7V-51170 or Leave_GN7V-52127 or Leave_GN7V-55675 or Leave_GN7V-61315 or Leave_G-10283 | -
Leave R Palmityl-CoA oxi x | Leave_MNXM12 + Leave_MNXM2 + Leave_MNXM33 + Leave_MNXM88 + Leave_MNXM8 => Leave_MNXM10 + Leave_MNXM21 + Leave_MNXM224 + Leave_MNXM38 | compartment x | - | - | -
Leave R Tetradecanoyl-CoA oxi x | 6 Leave_MNXM12 + Leave_MNXM224 + 6 Leave_MNXM2 + 6 Leave_MNXM33 + 6 Leave_MNXM8 => 6 Leave_MNXM10 + 7 Leave_MNXM21 + 6 Leave_MNXM38 | compartment x | - | - | -
Leave R FAD reg x | Leave_MNXM38 + Leave_MNXM4 => Leave_MNXM1 + Leave_MNXM22 + Leave_MNXM33 | compartment x | - | - | -
Leave R Stearoyl-CoA oxi x | Leave_MNXM12 + Leave_MNXM272 + Leave_MNXM2 + Leave_MNXM33 + Leave_MNXM8 => Leave_MNXM10 + Leave_MNXM21 + Leave_MNXM38 + Leave_MNXM88 | compartment x | - | - | -
Leave R URATE-OXIDASE-RXN x | Leave_MNXM2 + Leave_MNXM441 + Leave_MNXM4 => Leave_MNXM1137 + Leave_MNXM22 | compartment x | - | Leave_GN7V-67280 or Leave_GN7V-41047 or Leave_GN7V-52222 | -
Leave R RXN-969 x | Leave_MNXM222 + Leave_MNXM4 => Leave_MNXM22 + Leave_MNXM69 | compartment x | - | - | -
Leave R SERINE-GLYOXYLATE-AMINOTRANSFERASE-RXN x | Leave_MNXM53 + Leave_MNXM69 <=> Leave_MNXM29 + Leave_MNXM392 | compartment x | - | Leave_GN7V-59731 or Leave_GN7V-45255 or Leave_GN7V-56967 | -
Leave R ASPAMINOTRANS-RXN x | Leave_MNXM20 + Leave_MNXM42 <=> Leave_MNXM46 + Leave_MNXM89557 | compartment x | - | Leave_GN7V-55492 or Leave_GN7V-63780 or Leave_GN7V-48344 or Leave_GN7V-50509 or Leave_GN7V-62172 or Leave_GN7V-48800 or Leave_GN7V-43846 or Leave_GN7V-49869 or Leave_GN7V-49377 or Leave_GN7V-47897 or Leave_GN7V-47759 or Leave_GN7V-47635 or Leave_GN7V-61625 or Leave_GN7V-50050 or Leave_GN7V-42854 or Leave_GN7V-64674 | -
Leave R 3-ISOPROPYLMALISOM-RXN p | Leave_MNXM985 => Leave_MNXM1706 + Leave_MNXM2 | compartment p | - | Leave_GN7V-58396 or Leave_GN7V-49640 or Leave_GN7V-53960 or Leave_GN7V-42494 or Leave_GN7V-53723 or Leave_GN7V-56522 or Leave_GN7V-62270 | -
Leave R AMPSYN-RXN p | Leave_MNXM565 => Leave_MNXM14 + Leave_MNXM93 | compartment p | - | Leave_GN7V-46458 or Leave_GN7V-54955 or Leave_GN7V-64295 | -
Leave R GART-RXN p | Leave_MNXM237 + Leave_MNXM463 => Leave_MNXM1 + Leave_MNXM453 + Leave_MNXM79 | compartment p | - | Leave_GN7V-41026 or Leave_GN7V-60562 | -
Leave R RXN-14500 c | Leave_MNXM2097 <=> Leave_MNXM182 | cytosol | - | - | -
Root R 1.6.5.4-RXN x | Root_MNXM10 + 2 Root_MNXM1844 => 2 Root_MNXM129 + Root_MNXM1 + Root_MNXM8 | compartment x | - | Root_GN7V-60314 or Root_GN7V-64846 or Root_GN7V-64895 or Root_GN7V-65057 or Root_GN7V-65194 or Root_GN7V-65319 or Root_GN7V-65856 or Root_GN7V-65860 or Root_GN7V-65893 or Root_GN7V-65897 or Root_GN7V-65905 or Root_GN7V-66298 or Root_GN7V-66336 or Root_GN7V-66537 or Root_GN7V-66601 or Root_GN7V-66607 or Root_GN7V-66681 or Root_GN7V-66869 or Root_GN7V-67176 or Root_GN7V-41157 or Root_GN7V-41163 or Root_GN7V-41796 or Root_GN7V-42686 or Root_GN7V-43472 or Root_GN7V-44372 or Root_GN7V-44451 or Root_GN7V-44600 or Root_GN7V-44811 or Root_GN7V-45317 or Root_GN7V-48628 or Root_GN7V-50328 or Root_GN7V-50384 or Root_GN7V-50498 or Root_GN7V-50703 or Root_GN7V-52090 or Root_GN7V-52981 or Root_GN7V-53167 or Root_GN7V-53825 or Root_GN7V-56514 or Root_GN7V-57980 or Root_GN7V-58018 or Root_GN7V-58058 or Root_GN7V-58964 or Root_GN7V-60324 or Root_GN7V-60710 or Root_GN7V-60916 or Root_GN7V-61695 or Root_GN7V-62914 or Root_GN7V-63637 | -
Root R L-ASCORBATE-PEROXIDASE-RXN x | Root_MNXM129 + Root_MNXM1 + Root_MNXM22 => Root_MNXM250 + 2 Root_MNXM2 | compartment x | - | Root_GN7V-59729 or Root_GN7V-41364 | -
Root R 1.8.5.1-RXN x | Root_MNXM250 + 2 Root_MNXM57 => Root_MNXM129 + Root_MNXM151 + Root_MNXM1 | compartment x | - | Root_GN7V-48942 or Root_GN7V-52337 or Root_GN7V-63623 or Root_GN7V-64803 or Root_GN7V-65178 or Root_GN7V-65483 or Root_GN7V-65850 or Root_GN7V-65899 or Root_GN7V-66048 or Root_GN7V-66098 or Root_GN7V-66117 or Root_GN7V-66372 or Root_GN7V-66404 or Root_GN7V-66953 or Root_GN7V-67173 or Root_GN7V-63573 | -
Root R RXN-3521 x | 2 Root_MNXM129 + 2 Root_MNXM1 + Root_MNXM22 => 2 Root_MNXM1844 + 2 Root_MNXM2 | compartment x | - | Root_GN7V-64993 or Root_GN7V-66229 or Root_GN7V-66646 or Root_GN7V-66899 or Root_GN7V-67004 or Root_GN7V-41364 or Root_GN7V-41889 or Root_GN7V-44035 or Root_GN7V-46867 or Root_GN7V-51371 or Root_GN7V-51428 or Root_GN7V-51969 or Root_GN7V-53242 or Root_GN7V-56637 or Root_GN7V-57833 or Root_GN7V-59729 or Root_GN7V-61834 or Root_GN7V-63811 | -
Root R RXN-3522 x | 2 Root_MNXM1844 + Root_MNXM6 => 2 Root_MNXM129 + Root_MNXM1 + Root_MNXM5 | compartment x | - | Root_GN7V-44811 or Root_GN7V-50498 | -
Root R GLUTACONYL-COA-DECARBOXYLASE-RXN x | Root_MNXM1 + Root_MNXM981 => Root_MNXM13 + Root_MNXM214 | compartment x | - | - | -
Root R 3-HYDROXBUTYRYL-COA-DEHYDRATASE-RXN x | Root_MNXM214 + Root_MNXM2 => Root_MNXM1058 | compartment x | - | Root_GN7V-51052 or Root_GN7V-50298 or Root_GN7V-63183 or Root_GN7V-53868 or Root_GN7V-60682 or Root_GN7V-66931 | -
Root R BHBDCLOS-RXN x | Root_MNXM1058 + Root_MNXM8 => Root_MNXM10 + Root_MNXM133 + Root_MNXM1 | compartment x | - | Root_GN7V-51052 or Root_GN7V-60682 or Root_GN7V-53868 | -
Root R MALATE-DEH-RXN x | Root_MNXM8 + Root_MNXM98 <=> Root_MNXM10 + Root_MNXM1 + Root_MNXM46 | compartment x | - | Root_GN7V-64411 or Root_GN7V-63744 or Root_GN7V-62670 or Root_GN7V-61234 or Root_GN7V-60222 or Root_GN7V-58493 or Root_GN7V-55246 or Root_GN7V-52413 or Root_GN7V-51674 or Root_GN7V-43584 or Root_GN7V-43515 or Root_GN7V-41749 or Root_GN7V-41749 or Root_GN7V-43515 or Root_GN7V-43584 or Root_GN7V-51674 or Root_GN7V-52413 or Root_GN7V-55246 or Root_GN7V-58493 or Root_GN7V-60222 or Root_GN7V-61234 or Root_GN7V-62670 or Root_GN7V-63744 or Root_GN7V-64411 | -
Root R GLUTATHIONE-REDUCT-NADPH-RXN x | Root_MNXM151 + Root_MNXM1 + Root_MNXM6 => 2 Root_MNXM57 + Root_MNXM5 | compartment x | - | Root_GN7V-65802 or Root_GN7V-67290 or Root_GN7V-43768 or Root_GN7V-49552 or Root_GN7V-51135 or Root_GN7V-58185 or Root_GN7V-60196 | -
Root R ISOCITDEH-RXN x | Root_MNXM162 + Root_MNXM5 => Root_MNXM13 + Root_MNXM20 + Root_MNXM6 | compartment x | - | Root_GN7V-41191 or Root_GN7V-41964 or Root_GN7V-49349 or Root_GN7V-50896 or Root_GN7V-54368 or Root_GN7V-59138 | -
Root R ALANINE-AMINOTRANSFERASE-RXN x | Root_MNXM20 + Root_MNXM32 <=> Root_MNXM23 + Root_MNXM89557 | compartment x | - | Root_GN7V-46060 or Root_GN7V-51425 or Root_GN7V-59124 or Root_GN7V-53081 or Root_GN7V-64082 or Root_GN7V-42853 | -
Root R ALANINE--GLYOXYLATE-AMINOTRANSFERASE-RXN x | Root_MNXM32 + Root_MNXM69 <=> Root_MNXM23 + Root_MNXM29 | compartment x | - | Root_GN7V-46060 or Root_GN7V-51425 or Root_GN7V-59731 or Root_GN7V-66223 or Root_GN7V-66748 or Root_GN7V-40656 or Root_GN7V-41377 or Root_GN7V-45255 or Root_GN7V-46142 or Root_GN7V-49174 or Root_GN7V-51006 or Root_GN7V-56967 or Root_GN7V-58272 or Root_GN7V-62119 | -
Root R GLYCINE-AMINOTRANSFERASE-RXN x | Root_MNXM20 + Root_MNXM29 <=> Root_MNXM69 + Root_MNXM89557 | compartment x | - | Root_GN7V-46060 or Root_GN7V-51425 or Root_GN7V-59731 or Root_GN7V-45255 or Root_GN7V-56967 | -
Root R MALSYN-RXN x | Root_MNXM21 + Root_MNXM2 + Root_MNXM69 => Root_MNXM12 + Root_MNXM1 + Root_MNXM98 | compartment x | - | Root_GN7V-46910 or Root_GN7V-47551 or Root_GN7V-62364 | -
Root R ACETATE--COA-LIGASE-RXN x | Root_MNXM12 + Root_MNXM26 + Root_MNXM3 => Root_MNXM11 + Root_MNXM14 + Root_MNXM21 | compartment x | - | Root_GN7V-64443 or Root_GN7V-64134 or Root_GN7V-62579 or Root_GN7V-55356 or Root_GN7V-54760 or Root_GN7V-64601 or Root_GN7V-66135 or Root_GN7V-66698 or Root_GN7V-45324 or Root_GN7V-45906 or Root_GN7V-48352 or Root_GN7V-52612 or Root_GN7V-53208 or Root_GN7V-61052 | -
Root R INORGPYROPHOSPHAT-RXN x | Root_MNXM11 + Root_MNXM2 => Root_MNXM1 + 2 Root_MNXM9 | compartment x | - | Root_GN7V-46444 or Root_GN7V-49466 or Root_GN7V-46090 or Root_GN7V-64113 or Root_GN7V-62885 or Root_GN7V-45335 or Root_GN7V-56475 or Root_GN7V-59272 or Root_GN7V-47792 or Root_GN7V-47565 or Root_GN7V-47076 or Root_GN7V-53102 or Root_GN7V-53619 or Root_GN7V-65081 or Root_GN7V-65632 or Root_GN7V-66359 or Root_GN7V-41666 or Root_GN7V-42119 or Root_GN7V-43763 or Root_GN7V-45923 or Root_GN7V-49114 or Root_GN7V-49735 or Root_GN7V-50412 or Root_GN7V-51924 or Root_GN7V-52041 or Root_GN7V-52653 or Root_GN7V-52861 or Root_GN7V-54500 or Root_GN7V-55259 or Root_GN7V-55782 or Root_GN7V-56148 or Root_GN7V-56190 or Root_GN7V-56434 or Root_GN7V-58080 or Root_GN7V-59401 or Root_GN7V-59535 or Root_GN7V-60217 or Root_GN7V-60448 or Root_GN7V-60665 or Root_GN7V-61407 or Root_GN7V-63272 or Root_GN7V-64459 | -
Root R RXN-6201 x | Root_MNXM1805 + Root_MNXM1 => Root_MNXM13 + Root_MNXM91795 | compartment x | - | Root_GN7V-51170 or Root_GN7V-52127 | -
Root R ACETYL-COA-ACETYLTRANSFER-RXN x | 2 Root_MNXM21 <=> Root_MNXM12 + Root_MNXM133 | compartment x | - | Root_GN7V-51440 or Root_GN7V-48250 or Root_GN7V-47291 or Root_GN7V-40728 | -
Root R ASPAMINOTRANS-RXN x | Root_MNXM20 + Root_MNXM42 <=> Root_MNXM46 + Root_MNXM89557 | compartment x | - | Root_GN7V-55492 or Root_GN7V-63780 or Root_GN7V-48344 or Root_GN7V-50509 or Root_GN7V-62172 or Root_GN7V-48800 or Root_GN7V-43846 or Root_GN7V-49869 or Root_GN7V-49377 or Root_GN7V-47897 or Root_GN7V-47759 or Root_GN7V-47635 or Root_GN7V-61625 or Root_GN7V-50050 or Root_GN7V-42854 or Root_GN7V-64674 | -
Root R 3.5.2.17-RXN x | Root_MNXM1137 + Root_MNXM2 => Root_MNXM1805 + Root_MNXM1 | compartment x | - | Root_GN7V-57362 or Root_GN7V-50726 or Root_GN7V-51170 or Root_GN7V-52127 or Root_GN7V-55675 or Root_GN7V-61315 or Root_G-10283 | -
Root R SULFITE-OXIDASE-RXN x | Root_MNXM105630 + Root_MNXM2 + Root_MNXM4 => Root_MNXM22 + Root_MNXM58 | compartment x | - | Root_GN7V-41273 or Root_GN7V-54011 | -
Root R CATAL-RXN x | 2 Root_MNXM22 => 2 Root_MNXM2 + Root_MNXM4 | compartment x | - | Root_GN7V-61479 or Root_GN7V-48619 or Root_GN7V-48124 or Root_GN7V-53454 | -
Root R URATE-OXIDASE-RXN x | Root_MNXM2 + Root_MNXM441 + Root_MNXM4 => Root_MNXM1137 + Root_MNXM22 | compartment x | - | Root_GN7V-67280 or Root_GN7V-41047 or Root_GN7V-52222 | -
Root R RXN-969 x | Root_MNXM222 + Root_MNXM4 => Root_MNXM22 + Root_MNXM69 | compartment x | - | - | -
Root R 3-ISOPROPYLMALISOM-RXN p | Root_MNXM985 => Root_MNXM1706 + Root_MNXM2 | compartment p | - | Root_GN7V-58396 or Root_GN7V-49640 or Root_GN7V-53960 or Root_GN7V-42494 or Root_GN7V-53723 or Root_GN7V-56522 or Root_GN7V-62270 | -
Root R GART-RXN p | Root_MNXM237 + Root_MNXM463 => Root_MNXM1 + Root_MNXM453 + Root_MNXM79 | compartment p | - | Root_GN7V-41026 or Root_GN7V-60562 | -
Root R RXN-14500 c | Root_MNXM2097 <=> Root_MNXM182 | cytosol | - | - | -
Root R SO4 tx | 0.25 Root_MNXM3 => 0.25 Root_MNXM1 + Root_MNXM58 + 0.25 Root_MNXM7 + 0.25 Root_MNXM9 | cytosol | - | - | -
Root R TYROSINE--TRNA-LIGASE-RXN c | Root_MNXM3 + Root_MNXM76 + Root_MNXM90668 => Root_MNXM11 + Root_MNXM14 + Root_MNXM16655 | cytosol | - | Root_GN7V-44563 or Root_GN7V-48437 or Root_GN7V-52011 or Root_GN7V-53270 or Root_GN7V-58980 | -
Nodule R Acyl-CoA-oxidase x | Nodule_MNXM4 + Nodule_MNXM86 => Nodule_MNXM22 + Nodule_MNXM650 | compartment x | - | - | -
Nodule R CATAL-RXN x | 2 Nodule_MNXM22 => 2 Nodule_MNXM2 + Nodule_MNXM4 | compartment x | - | Nodule_GN7V-53454 | -
TRS_2-PG | 0.25 Leave_MNXM3 + Root_MNXM275 + 0.25 Root_MNXM3 => 0.25 Leave_MNXM1 + Leave_MNXM275 + 0.25 Leave_MNXM7 + 0.25 Leave_MNXM9 + 0.25 Root_MNXM1 + 0.25 Root_MNXM7 + 0.25 Root_MNXM9 | cytosol | - | - | -
Root R PROTON tx | 0.25 Root_MNXM3 => 1.25 Root_MNXM1 + 0.25 Root_MNXM7 + 0.25 Root_MNXM9 | cytosol | - | - | -